Glycolysis / Gluconeogenesis in Lactobacillus crispatus
Subsystem of Lactobacillus crispatus strain UMNLC23 (Tjmoutinho/Lactobacillus), a genome-scale metabolic model of Lactobacillus crispatus. It holds 17 reactions and 22 genes.
The model file names no subsystems; reactions are grouped by the subsystem or pathway that their identifiers have in BiGG, VMH, KEGG or MetaCyc, so a group may be only a fragment of its pathway.

1. ATP:oxaloacetate carboxy-lyase (transphosphorylating;phosphoenolpyruvate-forming), EC 4.1.1.49
   ATP + Oxaloacetate → ADP + CO2 + Phosphoenolpyruvate  (cytosol)
   Genes: 47770__SBML_DOTYSBML_DOT__peg_._1145

2. ITP:oxaloacetate carboxy-lyase (adding ITP; phosphoenolpyruvate-forming), EC 4.1.1.32
   Oxaloacetate + ITP ⇌ CO2 + Phosphoenolpyruvate + IDP  (cytosol)
   Genes: 47770__SBML_DOTYSBML_DOT__peg_._1020

3. ATP:pyruvate 2-O-phosphotransferase, EC 2.7.1.40
   ATP + Pyruvate ⇌ ADP + Phosphoenolpyruvate + H+  (cytosol)
   Genes: 47770__SBML_DOTYSBML_DOT__peg_._1859

4. 2-phospho-D-glycerate hydro-lyase (phosphoenolpyruvate-forming), EC 4.2.1.11
   2-Phospho-D-glycerate ⇌ H2O + Phosphoenolpyruvate  (cytosol)
   Genes: 47770__SBML_DOTYSBML_DOT__peg_._386

5. Salicin 6-phosphate glucohydrolase, EC 3.2.1.86
   H2O + Salicin-6P → beta-D-Glucose 6-phosphate + Saligenin  (cytosol)
   Genes: (47770__SBML_DOTYSBML_DOT__peg_._1328 or 47770__SBML_DOTYSBML_DOT__peg_._1661 or 47770__SBML_DOTYSBML_DOT__peg_._391 or 47770__SBML_DOTYSBML_DOT__peg_._396 or 47770__SBML_DOTYSBML_DOT__peg_._401) or (47770__SBML_DOTYSBML_DOT__peg_._1328 or 47770__SBML_DOTYSBML_DOT__peg_._1661 or 47770__SBML_DOTYSBML_DOT__peg_._391 or 47770__SBML_DOTYSBML_DOT__peg_._396 or 47770__SBML_DOTYSBML_DOT__peg_._401)

6. beta-D-Glucose 6-phosphate ketol-isomerase, EC 5.3.1.9
   beta-D-Glucose 6-phosphate ⇌ D-fructose-6-phosphate  (cytosol)
   Genes: 47770__SBML_DOTYSBML_DOT__peg_._1685

7. alpha-D-Glucose 6-phosphate ketol-isomerase, EC 5.1.3.15, 5.3.1.9
   D-glucose-6-phosphate ⇌ beta-D-Glucose 6-phosphate  (cytosol)
   Genes: 47770__SBML_DOTYSBML_DOT__peg_._1685

8. D-Glyceraldehyde-3-phosphate:NAD+ oxidoreductase(phosphorylating), EC 1.2.1.12, 1.2.1.59
   NAD + Phosphate + Glyceraldehyde3-phosphate ⇌ NADH + H+ + 1,3-Bisphospho-D-glycerate  (cytosol)
   Genes: 47770__SBML_DOTYSBML_DOT__peg_._1637

9. ATP:3-phospho-D-glycerate 1-phosphotransferase, EC 2.7.2.3
   ATP + 3-Phosphoglycerate ⇌ ADP + 1,3-Bisphospho-D-glycerate  (cytosol)
   Genes: 47770__SBML_DOTYSBML_DOT__peg_._1638

10. GTP:oxaloacetate carboxy-lyase (adding GTP;phosphoenolpyruvate-forming), EC 4.1.1.32
   Oxaloacetate + GTP → CO2 + GDP + Phosphoenolpyruvate  (cytosol)
   Genes: 47770__SBML_DOTYSBML_DOT__peg_._1020

11. (S)-Lactate:NAD+ oxidoreductase, EC 1.1.1.27
   NAD + L-Lactate ⇌ NADH + Pyruvate + H+  (cytosol)
   Genes: (47770__SBML_DOTYSBML_DOT__peg_._1048 or 47770__SBML_DOTYSBML_DOT__peg_._1388 or 47770__SBML_DOTYSBML_DOT__peg_._1760 or 47770__SBML_DOTYSBML_DOT__peg_._550) or (47770__SBML_DOTYSBML_DOT__peg_._1048 or 47770__SBML_DOTYSBML_DOT__peg_._1388 or 47770__SBML_DOTYSBML_DOT__peg_._1760 or 47770__SBML_DOTYSBML_DOT__peg_._550)

12. D-glyceraldehyde-3-phosphate aldose-ketose-isomerase, EC 5.3.1.1
   Glyceraldehyde3-phosphate ⇌ Glycerone-phosphate  (cytosol)
   Genes: 47770__SBML_DOTYSBML_DOT__peg_._1639

13. Arbutin 6-phosphate glucohydrolase, EC 3.2.1.86
   H2O + Arbutin-6P → Quinol + beta-D-Glucose 6-phosphate  (cytosol)
   Genes: (47770__SBML_DOTYSBML_DOT__peg_._1328 or 47770__SBML_DOTYSBML_DOT__peg_._1661 or 47770__SBML_DOTYSBML_DOT__peg_._391 or 47770__SBML_DOTYSBML_DOT__peg_._396 or 47770__SBML_DOTYSBML_DOT__peg_._401) or (47770__SBML_DOTYSBML_DOT__peg_._1328 or 47770__SBML_DOTYSBML_DOT__peg_._1661 or 47770__SBML_DOTYSBML_DOT__peg_._391 or 47770__SBML_DOTYSBML_DOT__peg_._396 or 47770__SBML_DOTYSBML_DOT__peg_._401)

14. 2-Phospho-D-glycerate 2,3-phosphomutase, EC 5.4.2.1, 5.4.2.11, 5.4.2.12
   2-Phospho-D-glycerate ⇌ 3-Phosphoglycerate  (cytosol)
   Genes: 47770__SBML_DOTYSBML_DOT__peg_._1461 or 47770__SBML_DOTYSBML_DOT__peg_._839

15. Ethanol:NAD+ oxidoreductase, EC 1.1.1.1, 1.1.1.71
   NAD + Ethanol ⇌ NADH + H+ + Acetaldehyde  (cytosol)
   Genes: 47770__SBML_DOTYSBML_DOT__peg_._1387 or 47770__SBML_DOTYSBML_DOT__peg_._1387

16. alpha-D-Glucose 1-phosphate 1,6-phosphomutase, EC 5.4.2.2, 5.4.2.5
   Glucose-1-phosphate ⇌ D-glucose-6-phosphate  (cytosol)
   Genes: 47770__SBML_DOTYSBML_DOT__peg_._1007

17. D-glucose 1-epimerase, EC 5.1.3.3
   D-Glucose ⇌ beta-D-Glucose  (cytosol)
   Genes: 47770__SBML_DOTYSBML_DOT__peg_._1497